One subsystem of Path2Models BMID000000141318, a genome-scale metabolic model of Rickettsia prowazekii str. BuV67-CWPP: 3 reactions and 1 gene.
The model assigns no subsystems; reactions are grouped by the KEGG pathway of their KEGG reaction, so a group may be only a fragment of its pathway. Arrows are two-way because the pipeline did not curate directions.

1. L-Valine:2-oxoglutarate aminotransferase, EC 2.6.1.42, 2.6.1.6
   3-methyl-2-oxobutanoate + L-glutamate <=> L-valine zwitterion + 2-oxoglutarate  (intracellular)
   Genes: MA1_02080

2. L-Isoleucine:2-oxoglutarate aminotransferase, EC 2.6.1.42, 2.6.1.67
   2-oxoglutarate + L-isoleucine zwitterion <=> (S)-3-methyl-2-oxovalerate + L-glutamate  (intracellular)
   Genes: MA1_02080

3. L-Leucine:2-oxoglutarate aminotransferase, EC 2.6.1.42, 2.6.1.6, 2.6.1.67
   4-methyl-2-oxopentanoate + L-glutamate <=> L-leucine zwitterion + 2-oxoglutarate  (intracellular)
   Genes: MA1_02080

Subsystem: Glucosinolate biosynthesis